One subsystem of Gut microbiome atlas model msp_0072, a genome-scale metabolic model of Roseburia inulinivorans (metagenomic species pangenome msp_0072): 25 reactions.
The model file names no subsystems; reactions are grouped by the subsystem or pathway that their identifiers have in BiGG, VMH, KEGG or MetaCyc, so a group may be only a fragment of its pathway.

reaction | equation | compartment | EC | gene rule | PMID
L-Arginine amidinohydrolase | H2O + L-Arginine → Ornithine + Urea | cytosol | 3.5.3.1 | - | -
L-Ornithine carboxy-lyase | Ornithine + H+ → CO2 + Putrescine | cytosol | 4.1.1.17 | - | -
putrescine:2-oxoglutarate aminotransferase | 2-Oxoglutarate + Putrescine ⇌ L-Glutamate + 4-Aminobutanal | cytosol | 2.6.1.29, 2.6.1.82 | - | -
ATP:L-glutamate 5-phosphotransferase | ATP + L-Glutamate + H+ ⇌ ADP + L-Glutamyl 5-phosphate | cytosol | 2.7.2.11 | - | -
L-Glutamate-5-semialdehyde:NADP+ 5-oxidoreductase (phosphorylationg) | NADP + Phosphate + L-Glutamate5-semialdehyde ⇌ NADPH + L-Glutamyl 5-phosphate | cytosol | 1.2.1.41 | - | -
Acetyl-CoA:L-glutamate N-acetyltransferase | Acetyl-CoA + L-Glutamate → CoA + H+ + N-Acetyl-L-glutamate | cytosol | 2.3.1.1 | - | -
N2-Acetyl-L-ornithine:L-glutamate N-acetyltransferase | L-Glutamate + N-Acetylornithine ⇌ Ornithine + N-Acetyl-L-glutamate | cytosol | 2.3.1.35 | - | -
Carbamoyl-phosphate:L-ornithine carbamoyltransferase | Ornithine + Carbamoylphosphate → Phosphate + 2 H+ + Citrulline | cytosol | 2.1.3.3 | - | -
ATP:N-acetyl-L-glutamate 5-phosphotransferase | ATP + H+ + N-Acetyl-L-glutamate ⇌ ADP + n-acetylglutamyl-phosphate | cytosol | 2.7.2.8 | - | -
N-Acetyl-L-glutamate-5-semialdehyde:NADP+ 5-oxidoreductase | NADP + Phosphate + 2-Acetamido-5-oxopentanoate ⇌ NADPH + n-acetylglutamyl-phosphate | cytosol | 1.2.1.38 | - | -
N2-Acetyl-L-ornithine:2-oxoglutarate aminotransferase | 2-Oxoglutarate + N-Acetylornithine ⇌ L-Glutamate + 2-Acetamido-5-oxopentanoate | cytosol | 2.6.1.11 | - | -
4-Aminobutyraldehyde:NAD+ oxidoreductase | H2O + NADP + 4-Aminobutanal → NADPH + 2 H+ + GABA | cytosol | 1.2.1.3 | - | -
4-aminobutanal:NAD+ 1-oxidoreductase | H2O + NAD + 4-Aminobutanal → NADH + 2 H+ + GABA | cytosol | 1.2.1.19, 1.2.1.3 | - | -
L-Arginine carboxy-lyase | L-Arginine + H+ → CO2 + Agmatine | cytosol | 4.1.1.19 | - | -
Agmatine iminohydrolase | H2O + Agmatine → NH3 + N-Carbamoylputrescine | cytosol | 3.5.3.12 | - | -
N-Carbamoylputrescine amidohydrolase | H2O + 2 H+ + N-Carbamoylputrescine → CO2 + NH3 + Putrescine | cytosol | 3.5.1.53 | - | -
N2-Acetyl-L-ornithine amidohydrolase | H2O + N-Acetylornithine → Acetate + Ornithine | cytosol | 3.5.1.14, 3.5.1.16 | - | -
L-Proline:NAD+ 5-oxidoreductase | NAD + L-Proline ⇌ NADH + H+ + 1-Pyrroline-5-carboxylate | cytosol | 1.5.1.2 | - | -
L-Proline:NADP+ 5-oxidoreductase | NADP + L-Proline ⇌ NADPH + H+ + 1-Pyrroline-5-carboxylate | cytosol | 1.5.1.2 | - | -
Creatinine iminohydrolase | H2O + H+ + Creatinine → NH3 + N-Methylhydantoin | cytosol | 3.5.4.21 | - | -
N-Methylimidazolidine-2,4-dione amidohydrolase (ATP-hydrolysing) | 2 H2O + ATP + N-Methylhydantoin → ADP + Phosphate + 2 H+ + N-Carbamoylsarcosine | cytosol | 3.5.2.14 | - | -
trans-4-Hydroxy-L-proline:NAD+ 5-oxidoreductase | NAD + trans-4-Hydroxy-L-proline ⇌ NADH + H+ + 3-Hydroxy-L-1-pyrroline-5-carboxylate | cytosol | 1.5.1.2, 1.5.1.12 | - | -
trans-4-Hydroxy-L-proline:NADP+ 5-oxidoreductase | NADP + trans-4-Hydroxy-L-proline ⇌ NADPH + H+ + 3-Hydroxy-L-1-pyrroline-5-carboxylate | cytosol | 1.5.1.2, 1.5.1.12 | - | -
N4-Acetylaminobutanal:NAD+ oxidoreductase | H2O + NAD + N4-Acetylaminobutanal → NADH + 2 H+ + 4-Acetamidobutanoate | cytosol | 1.2.1.3 | - | -
rxn05124 | H2O + O2 + gamma-L-Glutamylputrescine → NH3 + H2O2 + gamma-glutamyl-gamma-butyraldehyde | cytosol | 1.4.3.- | - | -

Subsystem: Arginine and proline metabolism